Aminobenzoate degradation in Salmonella enterica subsp enterica serovar Agona str 03 O 05
Subsystem of AGORA2 Salmonella enterica subsp enterica serovar Agona str 03 O 05, a genome-scale metabolic model of Salmonella enterica subsp enterica serovar Agona str 03 O 05, version 2.01. It holds 9 reactions and 11 genes.

- 4-hydroxybenzoate + proton ⇌ Carbon dioxide + Phenol in the cytosol. 4 hydroxybenzoate carboxy lyase phenol forming, encoded by SA03_RS18355. MetaNetX MNXR7063.
- Aryl dialkyl phosphate + Water ⇌ Dialkyl phosphate + proton + Phenol in the cytosol. Aryl dialkyl phosphate hydrolase, encoded by WP_001079739.1 or SA03_RS16375.
- 4-nitrophenyl phosphate(2-) + Water → proton + hydrogenphosphate + 4-Hydroxynitrobenzene, p-Nitrophenol in the cytosol. 4-Nitrophenyl phosphate phosphohydrolase (EC 3.1.3.1, 3.1.3.2, 3.1.3.41), encoded by WP_000985574.1 or WP_000217910.1. MetaNetX MNXR6332.
- anthranilate + ATP ⇌ N-Adenylylanthranilate + Diphosphate in the cytosol. ATP:anthranilate N-adenylyltransferase, encoded by SA03_RS27800.
- 4-Aminobenzoate + 2 proton + Nicotinamide adenine dinucleotide phosphate - reduced + O2 → 4-Aminophenol + Carbon dioxide + Water + Nicotinamide adenine dinucleotide phosphate in the cytosol. 4-aminobenzoate,NADPH:oxygen oxidoreductase (1-hydroxylating, decarboxylating), encoded by SA03_RS19225.
- 4-Aminobenzoate + 2 proton + Nicotinamide adenine dinucleotide - reduced + O2 → 4-Aminophenol + Carbon dioxide + Water + Nicotinamide adenine dinucleotide in the cytosol. 4-aminobenzoate,NADH:oxygen oxidoreductase (1-hydroxylating, decarboxylating), encoded by SA03_RS19225.
- Benzamide + Water → benzoate + Ammonium in the cytosol. Acylamide aminohydrolase (EC 3.5.1.4), encoded by SA03_RS25515. MetaNetX MNXR93869.
- Dihydrophloroglucinol + Water ⇌ 3-Hydroxy-5-oxohexanoate + proton in the cytosol. Dihydrophloroglucinol hydrolase, encoded by SA03_RS20965 or WP_001098923.1.
- Benzaldehyde cyanohydrin ⇌ Benzaldehyde + hydrogen cyanide in the cytosol. Mandelonitrile benzaldehyde-lyase, encoded by WP_001186148.1.